model_Enovogranatense_root (Grupo-de-Diseno-de-Productos-y-Procesos/GEMs-E.-novogranatense): Thiamine metabolism
Organism: an organism or community that the file does not name
11 reactions and 13 genes.
The model file names no subsystems; reactions are grouped by the subsystem or pathway that their identifiers have in BiGG, VMH, KEGG or MetaCyc, so a group may be only a fragment of its pathway.

reaction | equation | compartment | EC | gene rule | PMID
rxn00440_c0: ATP:thiamin pyrophosphotransferase | ATP + Thiamin ⇌ AMP + TPP + H+ | cytosol | 2.7.6.2 | KAJ8749551.1 | -
rxn00437_c0: ATP:thiamin pyrophosphotransferase | ATP + TPP ⇌ ADP + Thiamin triphosphate | cytosol | 2.7.6.2, 2.7.4.15 | KAJ8749551.1 | -
rxn00439_c0: Thiamin-triphosphate phosphohydrolase | H2O + Thiamin triphosphate → Phosphate + TPP + H+ | cytosol | 3.6.1.28 | - | -
rxn01539_c0: thiamin phosphatase, extracellular | Phosphate + Thiamin + H+ ⇌ H2O + Thiamine phosphate | cytosol | 3.1.3.2, 3.1.3.-, 3.1.3.100 | KAJ8751457.1 or KAJ8751575.1 or KAJ8759065.1 or KAJ8771925.1 | -
rxn01539_d0: thiamin phosphatase, extracellular | Phosphate + Thiamin + H+ ⇌ H2O + Thiamine phosphate | d0 | 3.1.3.2, 3.1.3.-, 3.1.3.100 | KAJ8751457.1 or KAJ8751575.1 or KAJ8759065.1 or KAJ8771925.1 | -
rxn02305_d0: 2-Methyl-4-amino-5-hydroxymethylpyrimidine-diphosphate:4-methyl-5- | 4-Methyl-5--2-phosphoethyl-thiazole + 4-Amino-2-methyl-5-diphosphomethylpyrimidine ⇌ PPi + Thiamine phosphate | d0 | 2.5.1.3 | KAJ8755651.1 | -
rxn02484_d0: ATP:4-amino-5-hydroxymethyl-2-methylpyrimidine 5-phosphotransferase | ATP + Toxopyrimidine ⇌ ADP + H+ + 4-Amino-5-phosphomethyl-2-methylpyrimidine | d0 | 2.7.1.49 | KAJ8755651.1 | -
rxn03108_d0: ATP:4-amino-2-methyl-5-phosphomethylpyrimidine phosphotransferase | ATP + H+ + 4-Amino-5-phosphomethyl-2-methylpyrimidine ⇌ ADP + 4-Amino-2-methyl-5-diphosphomethylpyrimidine | d0 | 2.7.4.7 | KAJ8755651.1 | -
rxn20643_d0: 5-amino-1-(5-phospho-D-ribosyl)imidazole formate-lyase (decarboxylating, 4-amino-2-methyl-5-phosphomethylpyrimidine-forming) | S-Adenosyl-L-methionine + AIR ⇌ Formate + L-Methionine + 2 H+ + CO + 4-Amino-5-phosphomethyl-2-methylpyrimidine + 5'-Deoxyadenosine | d0 | 4.1.99.17 | KAJ8749788.1 | -
rxn03075_c0: ATP:4-methyl-5-(2-hydroxyethyl)-thiazole 2-phosphotransferase | ATP + 4-Methyl-5--2-hydroxyethyl-thiazole ⇌ ADP + H+ + 4-Methyl-5--2-phosphoethyl-thiazole | cytosol | 2.7.1.50 | KAJ8763877.1 | -
rxn03909_d0: 1-Deoxy-D-xylulose-5-phosphate pyruvate-lyase (carboxylating) | Pyruvate + H+ + Glyceraldehyde3-phosphate ⇌ CO2 + 1-deoxy-D-xylulose5-phosphate | d0 | 2.2.1.7 | KAJ8750962.1 or KAJ8751763.1 or KAJ8765501.1 or KAJ8766422.1 or KAJ8767281.1 | -

Genes: KAJ8749551.1, KAJ8751457.1, KAJ8751575.1, KAJ8759065.1, KAJ8771925.1, KAJ8755651.1, KAJ8763877.1, KAJ8750962.1, KAJ8751763.1, KAJ8765501.1, KAJ8766422.1, KAJ8767281.1, KAJ8749788.1